A KEGG organism pathway
Organism: Halomonas sp. GFAJ-1 (Prokaryotes > Bacteria > other Gammaproteobacteria > Halomonas) (part 8 of 8)
The steps and any description are KEGG's general ones. This genome's genes are matched to them by orthology.

[Further reactions]
Creatinine <=> Creatine. Creatinine + H2O <=> Creatine (R01884, EC 3.5.2.10). Catalysed by creatinine amidohydrolase: BB497_08140.
Creatinine <=> N-Methylhydantoin. Creatinine + H2O <=> N-Methylhydantoin + Ammonia (R02922, EC 3.5.4.21). Catalysed by cytosine/creatinine deaminase: BB497_05865.
L-Glutamate 5-semialdehyde <=> L-Glutamate. L-Glutamate 5-semialdehyde + NAD+ + H2O <=> L-Glutamate + NADH + H+ (R00245, EC 1.2.1.88). Catalysed by RHH-type transcriptional regulator, proline utilization regulon repressor / proline dehydrogenase / delta 1-pyrroline-5-carboxylate dehydrogenase: BB497_14475, BB497_14485.
3'-Phosphoadenylyl sulfate <=> Adenylyl sulfate. 3'-Phosphoadenylyl sulfate + H2O <=> Adenylyl sulfate + Orthophosphate (R00508, EC 3.1.3.7). Catalysed by 3'(2'), 5'-bisphosphate nucleotidase: BB497_09670.
sn-Glycerol 3-phosphate <=> Glycerone phosphate. sn-Glycerol 3-phosphate + NAD+ <=> Glycerone phosphate + NADH + H+ (R00842, EC 1.1.1.94). Catalysed by glycerol-3-phosphate dehydrogenase (NAD(P)+): BB497_10395.
sn-Glycerol 3-phosphate <=> Glycerone phosphate. sn-Glycerol 3-phosphate + NADP+ <=> Glycerone phosphate + NADPH + H+ (R00844, EC 1.1.1.94). Catalysed by glycerol-3-phosphate dehydrogenase (NAD(P)+): BB497_10395.
sn-Glycerol 3-phosphate <=> Glycerol. ATP + Glycerol <=> ADP + sn-Glycerol 3-phosphate (R00847, EC 2.7.1.30). Catalysed by glycerol kinase: BB497_11425.
sn-Glycerol 3-phosphate <=> Glycerone phosphate. sn-Glycerol 3-phosphate + FAD <=> Glycerone phosphate + FADH2 (R00848, EC 1.1.5.3). Catalysed by glycerol-3-phosphate dehydrogenase: BB497_11435.
sn-Glycerol 3-phosphate <=> 1-Acyl-sn-glycerol 3-phosphate. Acyl phosphate + sn-Glycerol 3-phosphate <=> 1-Acyl-sn-glycerol 3-phosphate + Orthophosphate (R12241, EC 2.3.1.275). Catalysed by acyl phosphate:glycerol-3-phosphate acyltransferase: BB497_16220.
1-Organyl-2-lyso-sn-glycero-3-phosphocholine <=> 1-Radyl-2-acyl-sn-glycero-3-phosphocholine. 1-Radyl-2-acyl-sn-glycero-3-phosphocholine + H2O <=> 1-Organyl-2-lyso-sn-glycero-3-phosphocholine + Carboxylate (R07387, EC 3.1.1.4). Catalysed by phospholipase A1/A2: BB497_09240.
1,2-Diacyl-sn-glycerol <=> Phosphatidate. ATP + 1,2-Diacyl-sn-glycerol <=> ADP + Phosphatidate (R02240, EC 2.7.1.107). Catalysed by diacylglycerol kinase (ATP): BB497_06530.
Taurocholate <=> Cholic acid. Taurocholate + H2O <=> Cholic acid + Taurine (R02797, EC 3.5.1.24). Catalysed by choloylglycine hydrolase: BB497_10035.
Glycocholate <=> Cholic acid. Glycocholate + H2O <=> Cholic acid + Glycine (R05835, EC 3.5.1.24). Catalysed by choloylglycine hydrolase: BB497_10035.
Ethanolamine <=> Acetaldehyde. Ethanolamine <=> Acetaldehyde + Ammonia (R00749, EC 4.3.1.7). Catalysed by ethanolamine ammonia-lyase large subunit: BB497_00815; ethanolamine ammonia-lyase small subunit: BB497_00810.
CDP-diacylglycerol <=> Phosphatidylglycerophosphate. CDP-diacylglycerol + sn-Glycerol 3-phosphate <=> CMP + Phosphatidylglycerophosphate (R01801, EC 2.7.8.5). Catalysed by CDP-diacylglycerol---glycerol-3-phosphate 3-phosphatidyltransferase: BB497_14935.
Phosphatidylglycerophosphate <=> Phosphatidylglycerol. Phosphatidylglycerophosphate + H2O <=> Phosphatidylglycerol + Orthophosphate (R02029, EC 3.1.3.27). Catalysed by phosphatidylglycerophosphatase A: BB497_07900, BB497_15160.
Cardiolipin <=> Phosphatidylglycerol. 2 Phosphatidylglycerol <=> Cardiolipin + Glycerol (R07390, EC 2.7.8.-). Catalysed by cardiolipin synthase A/B: BB497_06830, BB497_07490, BB497_12335.
D-Glucose 6-phosphate <=> D-Glucose. ATP + D-Glucose <=> ADP + D-Glucose 6-phosphate (R00299, EC 2.7.1.2). Catalysed by glucokinase: BB497_14245.
D-Glucose 6-phosphate <=> D-Fructose 6-phosphate (R00771, EC 5.3.1.9). Catalysed by glucose-6-phosphate isomerase: BB497_10205, BB497_14375.
Glutathione <=> Cys-Gly. Glutathione + H2O <=> Cys-Gly + L-Glutamate (R00494, EC 3.4.19.13). Catalysed by gamma-glutamyltranspeptidase / glutathione hydrolase: BB497_07500, BB497_13400.
Cys-Gly <=> Glycine + L-Cysteine. Cys-Gly + H2O <=> L-Cysteine + Glycine (R00899, EC 3.4.11.1, 3.4.11.2, 3.4.13.-). Catalysed by leucyl aminopeptidase: BB497_00885; aminopeptidase N: BB497_10355; dipeptidase D: BB497_06425.
Glutathione <=> (5-L-Glutamyl)-L-amino acid. Glutathione + L-Amino acid <=> Cys-Gly + (5-L-Glutamyl)-L-amino acid (R01262, EC 2.3.2.2). Catalysed by gamma-glutamyltranspeptidase / glutathione hydrolase: BB497_07500, BB497_13400.
Glutathione <=> R-S-Glutathione. RX + Glutathione <=> Halide + R-S-Glutathione (R03522, EC 2.5.1.18). Catalysed by glutathione S-transferase: BB497_02445, BB497_04770, BB497_11225, BB497_15840.
R-S-Glutathione <=> R-S-Cysteinylglycine. R-S-Glutathione + H2O <=> R-S-Cysteinylglycine + L-Glutamate (R03916, EC 2.3.2.2). Catalysed by gamma-glutamyltranspeptidase / glutathione hydrolase: BB497_07500, BB497_13400.
R-S-Cysteinylglycine <=> S-Substituted L-cysteine. R-S-Cysteinylglycine + H2O <=> S-Substituted L-cysteine + Glycine (R04951, EC 3.4.11.1, 3.4.11.2, 3.4.13.-). Catalysed by leucyl aminopeptidase: BB497_00885; aminopeptidase N: BB497_10355; dipeptidase D: BB497_06425.
Glutathione disulfide <=> Glutathione. 2 Glutathione + NADP+ <=> Glutathione disulfide + NADPH + H+ (R00115, EC 1.8.1.7). Catalysed by glutathione reductase (NADPH): BB497_12475.
Glutathione <=> 5-Oxoproline + Cys-Gly. Glutathione <=> Cys-Gly + 5-Oxoproline (R11861, EC 4.3.2.7). Catalysed by glutathione-specific gamma-glutamylcyclotransferase: BB497_05690.
Glutathione disulfide <=> Glutathione. Hydrogen peroxide + 2 Glutathione <=> Glutathione disulfide + 2 H2O (R00274, EC 1.11.1.9). Catalysed by glutathione peroxidase: BB497_08050.
Tetrathionate <=> Thiosulfate. Tetrathionate + 2 e- <=> 2 Thiosulfate (R10150). Catalysed by tetrathionate reductase subunit A: BB497_15735; tetrathionate reductase subunit B: BB497_15725; tetrathionate reductase subunit C: BB497_15730.
Nitroalkane <=> Nitrite. Ethylnitronate + Oxygen + Reduced FMN <=> Acetaldehyde + Nitrite + FMN + H2O (R00025, EC 1.13.12.16). Catalysed by nitronate monooxygenase: BB497_12950.
(R)-Malate <=> Pyruvate. (R)-Malate + NAD+ <=> Pyruvate + CO2 + NADH + H+ (R00215, EC 1.1.1.83). Catalysed by tartrate dehydrogenase/decarboxylase / D-malate dehydrogenase: BB497_15650.
4-Hydroxy-2-oxoglutarate <=> Glyoxylate. 4-Hydroxy-2-oxoglutarate <=> Pyruvate + Glyoxylate (R00470, EC 4.1.3.42). Catalysed by 2-dehydro-3-deoxyphosphogluconate aldolase / (4S)-4-hydroxy-2-oxoglutarate aldolase: BB497_14260.
L-Asparagine <=> L-Aspartate. L-Asparagine + H2O <=> L-Aspartate + Ammonia (R00485, EC 3.5.1.1). Catalysed by L-asparaginase: BB497_13340.
ITP <=> IMP. ITP + H2O <=> IMP + Diphosphate (R00720, EC 3.6.1.66). Catalysed by XTP/dITP diphosphohydrolase: BB497_03895; nucleoside triphosphate diphosphatase: BB497_11105.
ITP <=> IDP. ATP + IDP <=> ADP + ITP (R00722, EC 2.7.4.6). Catalysed by nucleoside-diphosphate kinase: BB497_00620.
Ethanol <=> Acetaldehyde. Ethanol + NADP+ <=> Acetaldehyde + NADPH + H+ (R00746, EC 1.1.1.2). Catalysed by alcohol dehydrogenase (NADP+): BB497_15890.
Ethanol <=> Acetaldehyde. Ethanol + NAD+ <=> Acetaldehyde + NADH + H+ (R00754, EC 1.1.1.1). Catalysed by S-(hydroxymethyl)glutathione dehydrogenase / alcohol dehydrogenase: BB497_16175.
ADP-ribose <=> D-Ribose 5-phosphate. ADP-ribose + H2O <=> AMP + D-Ribose 5-phosphate (R01054, EC 3.6.1.13, 3.6.1.-). Catalysed by ADP-ribose diphosphatase: nudF (BB497_10135); ADP compounds hydrolase: BB497_15130.
O-Acetyl-L-homoserine <=> L-Homocysteine. O-Acetyl-L-homoserine + Hydrogen sulfide <=> L-Homocysteine + Acetate (R01287, EC 2.5.1.49). Catalysed by O-acetylhomoserine (thiol)-lyase: BB497_05575.
2-Oxosuccinamate <=> Oxaloacetate. 2-Oxosuccinamate + H2O <=> Oxaloacetate + Ammonia (R00348, EC 3.5.1.3). Catalysed by omega-amidase: BB497_12895.
Acyl-[acyl-carrier protein] <=> trans-2,3-Dehydroacyl-[acyl-carrier protein]. Acyl-[acyl-carrier protein] + NADP+ <=> trans-2,3-Dehydroacyl-[acyl-carrier protein] + NADPH + H+ (R01404, EC 1.3.1.10). Catalysed by enoyl-[acyl-carrier protein] reductase I: BB497_05010.
5-Methylcytosine <=> Thymine. 5-Methylcytosine + H2O <=> Thymine + Ammonia (R01411, EC 3.5.4.1). Catalysed by cytosine/creatinine deaminase: BB497_05865.
Cob(I)alamin <=> Cobamide coenzyme. ATP + Cob(I)alamin <=> Triphosphate + Cobamide coenzyme (R01492, EC 2.5.1.17). Catalysed by cob(I)alamin adenosyltransferase: BB497_10345, BB497_14150.
Deoxycytidine <=> dCMP. dCMP + H2O <=> Deoxycytidine + Orthophosphate (R01664, EC 3.1.3.5). Catalysed by 5'/3'-nucleotidase: BB497_16320.
Pyridoxal <=> Pyridoxamine. Pyridoxamine + H2O + Oxygen <=> Pyridoxal + Ammonia + Hydrogen peroxide (R01710, EC 1.4.3.5). Catalysed by pyridoxamine 5'-phosphate oxidase: BB497_12595, BB497_15795.
Pyridoxal <=> Pyridoxine. Pyridoxine + Oxygen <=> Pyridoxal + Hydrogen peroxide (R01711, EC 1.4.3.5). Catalysed by pyridoxamine 5'-phosphate oxidase: BB497_12595, BB497_15795.
(R)-S-Lactoylglutathione <=> (R)-Lactate. (R)-S-Lactoylglutathione + H2O <=> Glutathione + (R)-Lactate (R01736, EC 3.1.2.6). Catalysed by hydroxyacylglutathione hydrolase: BB497_12860.
O-Acetyl-L-homoserine <=> L-Homoserine. Acetyl-CoA + L-Homoserine <=> CoA + O-Acetyl-L-homoserine (R01776, EC 2.3.1.31). Catalysed by homoserine O-acetyltransferase/O-succinyltransferase: BB497_06195.
O-Acetyl-L-homoserine <=> L-Homocysteine. O-Acetyl-L-homoserine + Thiosulfate + Thioredoxin + H+ <=> L-Homocysteine + Sulfite + Thioredoxin disulfide + Acetate (R02026). Catalysed by O-acetylhomoserine (thiol)-lyase: BB497_05575.
Arachidonate <=> Phosphatidylcholine. Phosphatidylcholine + H2O <=> 1-Acyl-sn-glycero-3-phosphocholine + Arachidonate (R01317, EC 3.1.1.4). Catalysed by phospholipase A1/A2: BB497_09240.
Nicotinamide-beta-riboside <=> Nicotinamide. Nicotinamide-beta-riboside + Orthophosphate <=> Nicotinamide + alpha-D-Ribose 1-phosphate (R02294, EC 2.4.2.1). Catalysed by purine-nucleoside phosphorylase: BB497_07675.
Nicotinamide-beta-riboside <=> Nicotinamide D-ribonucleotide. Nicotinamide D-ribonucleotide + H2O <=> Nicotinamide-beta-riboside + Orthophosphate (R02323, EC 3.1.3.5). Catalysed by 5'/3'-nucleotidase: BB497_16320.
Nicotinamide D-ribonucleotide <=> NAD+. NAD+ + H2O <=> AMP + Nicotinamide D-ribonucleotide (R00103, EC 3.6.1.22, 3.6.1.9). Catalysed by NAD+ diphosphatase: BB497_12840; nucleoside triphosphate diphosphatase: BB497_11105.
Nicotinamide D-ribonucleotide <=> NAD+. ATP + Nicotinamide D-ribonucleotide <=> Diphosphate + NAD+ (R00137, EC 2.7.7.1, 2.7.7.18). Catalysed by nicotinate-nucleotide adenylyltransferase: BB497_13915; bifunctional NMN adenylyltransferase/nudix hydrolase: BB497_12345.
Nicotinamide D-ribonucleotide <=> Nicotinate D-ribonucleotide. Nicotinamide D-ribonucleotide + H2O <=> Nicotinate D-ribonucleotide + Ammonia (R02322, EC 3.5.1.42). Catalysed by nicotinamide-nucleotide amidase: BB497_00290.
Deoxycytidine <=> Deoxyuridine. Deoxycytidine + H2O <=> Deoxyuridine + Ammonia (R02485, EC 3.5.4.5). Catalysed by cytidine deaminase: BB497_07670.
Deoxyuridine <=> dUMP. dUMP + H2O <=> Deoxyuridine + Orthophosphate (R02102, EC 3.1.3.5). Catalysed by 5'/3'-nucleotidase: BB497_16320.
Deoxyuridine <=> Uracil. Deoxyuridine + Orthophosphate <=> Uracil + 2-Deoxy-D-ribose 1-phosphate (R02484, EC 2.4.2.4, 2.4.2.1). Catalysed by thymidine phosphorylase: BB497_07685; purine-nucleoside phosphorylase: BB497_07675.
(R)-Lactaldehyde <=> Methylglyoxal. (R)-Lactaldehyde + NAD+ <=> Methylglyoxal + NADH + H+ (R02527, EC 1.1.1.79). Catalysed by glyoxylate/hydroxypyruvate reductase: BB497_00070.
(R)-S-Lactoylglutathione <=> Methylglyoxal. (R)-S-Lactoylglutathione <=> Glutathione + Methylglyoxal (R02530, EC 4.4.1.5). Catalysed by lactoylglutathione lyase: BB497_00995, BB497_02755.
beta-D-Fructose 6-phosphate <=> alpha-D-Glucose 6-phosphate. alpha-D-Glucose 6-phosphate <=> beta-D-Fructose 6-phosphate (R02740, EC 5.3.1.9). Catalysed by glucose-6-phosphate isomerase: BB497_10205, BB497_14375.
2-Deoxy-D-ribose 1-phosphate <=> 2-Deoxy-D-ribose 5-phosphate (R02749, EC 5.4.2.7). Catalysed by phosphopentomutase: BB497_07680.
2-Deoxy-D-ribose 5-phosphate <=> D-Glyceraldehyde 3-phosphate. 2-Deoxy-D-ribose 5-phosphate <=> D-Glyceraldehyde 3-phosphate + Acetaldehyde (R01066, EC 4.1.2.4). Catalysed by deoxyribose-phosphate aldolase: BB497_07690.
3-Oxoacyl-[acyl-carrier protein] <=> (3R)-3-Hydroxyacyl-[acyl-carrier protein]. (3R)-3-Hydroxyacyl-[acyl-carrier protein] + NADP+ <=> 3-Oxoacyl-[acyl-carrier protein] + NADPH + H+ (R02767, EC 1.1.1.100). Catalysed by 3-oxoacyl-[acyl-carrier protein] reductase: BB497_02410, fabG.
(3R)-3-Hydroxyacyl-[acyl-carrier protein] <=> trans-2,3-Dehydroacyl-[acyl-carrier protein]. (3R)-3-Hydroxyacyl-[acyl-carrier protein] <=> trans-2,3-Dehydroacyl-[acyl-carrier protein] + H2O (R10208, EC 4.2.1.59). Catalysed by 3-hydroxyacyl-[acyl-carrier protein] dehydratase / trans-2-decenoyl-[acyl-carrier protein] isomerase: BB497_03145; 3-hydroxyacyl-[acyl-carrier-protein] dehydratase: BB497_01075.
UDP-N-acetylmuramoyl-L-alanine <=> UDP-N-acetylmuramoyl-L-alanyl-D-glutamate. ATP + UDP-N-acetylmuramoyl-L-alanine + D-Glutamate <=> ADP + Orthophosphate + UDP-N-acetylmuramoyl-L-alanyl-D-glutamate (R02783, EC 6.3.2.9). Catalysed by UDP-N-acetylmuramoylalanine--D-glutamate ligase: BB497_10675.
UDP-N-acetylmuramoyl-L-alanyl-gamma-D-glutamyl-L-lysine <=> UDPMurNAc(oyl-L-Ala-D-gamma-Glu-L-Lys-D-Ala-D-Ala). ATP + UDP-N-acetylmuramoyl-L-alanyl-gamma-D-glutamyl-L-lysine + D-Alanyl-D-alanine <=> ADP + Orthophosphate + UDPMurNAc(oyl-L-Ala-D-gamma-Glu-L-Lys-D-Ala-D-Ala) (R04573, EC 6.3.2.10). Catalysed by UDP-N-acetylmuramoyl-tripeptide--D-alanyl-D-alanine ligase: BB497_10665.
UDPMurNAc(oyl-L-Ala-D-gamma-Glu-L-Lys-D-Ala-D-Ala) <=> MurAc(oyl-L-Ala-D-gamma-Glu-L-Lys-D-Ala-D-Ala)-diphospho-undecaprenol. UDPMurNAc(oyl-L-Ala-D-gamma-Glu-L-Lys-D-Ala-D-Ala) + di-trans,poly-cis-Undecaprenyl phosphate <=> UMP + MurAc(oyl-L-Ala-D-gamma-Glu-L-Lys-D-Ala-D-Ala)-diphospho-undecaprenol (R05629, EC 2.7.8.13). Catalysed by phospho-N-acetylmuramoyl-pentapeptide-transferase: BB497_10670.
MurAc(oyl-L-Ala-D-gamma-Glu-L-Lys-D-Ala-D-Ala)-diphospho-undecaprenol <=> Undecaprenyl-diphospho-N-acetylmuramoyl-(N-acetylglucosamine)-L-alanyl-gamma-D-glutamyl-L-lysyl-D-alanyl-D-alanine. MurAc(oyl-L-Ala-D-gamma-Glu-L-Lys-D-Ala-D-Ala)-diphospho-undecaprenol + UDP-N-acetyl-alpha-D-glucosamine <=> Undecaprenyl-diphospho-N-acetylmuramoyl-(N-acetylglucosamine)-L-alanyl-gamma-D-glutamyl-L-lysyl-D-alanyl-D-alanine + UDP (R05662, EC 2.4.1.227). Catalysed by UDP-N-acetylglucosamine--N-acetylmuramyl-(pentapeptide) pyrophosphoryl-undecaprenol N-acetylglucosamine transferase: BB497_10685.
XTP <=> Xanthosine 5'-phosphate. XTP + H2O <=> Xanthosine 5'-phosphate + Diphosphate (R02720, EC 3.6.1.66). Catalysed by XTP/dITP diphosphohydrolase: BB497_03895.
Pantetheine <=> Pantetheine 4'-phosphate. ATP + Pantetheine <=> ADP + Pantetheine 4'-phosphate (R02971, EC 2.7.1.33). Catalysed by type III pantothenate kinase: BB497_03010.
UDP-N-acetylmuramoyl-L-alanine <=> UDP-N-acetylmuramate. ATP + UDP-N-acetylmuramate + L-Alanine <=> ADP + Orthophosphate + UDP-N-acetylmuramoyl-L-alanine (R03193, EC 6.3.2.8). Catalysed by UDP-N-acetylmuramate--alanine ligase: BB497_10690.
3'-AMP <=> Adenosine. 3'-AMP + H2O <=> Adenosine + Orthophosphate (R01562, EC 3.1.3.6). Catalysed by 5'/3'-nucleotidase: BB497_16320.
3'-UMP <=> Uridine. 3'-UMP + H2O <=> Uridine + Orthophosphate (R01877, EC 3.1.3.6). Catalysed by 5'/3'-nucleotidase: BB497_16320.
Carbamate <=> Carbamoyl phosphate. ATP + Carbamate <=> ADP + Carbamoyl phosphate (R01395, EC 6.3.5.5). Catalysed by carbamoyl-phosphate synthase large subunit: BB497_02330; carbamoyl-phosphate synthase small subunit: BB497_02335.
L-Selenocysteine <=> L-Alanine + Hydrogen selenide. L-Selenocysteine + Reduced acceptor <=> Hydrogen selenide + L-Alanine + Acceptor (R03599, EC 4.4.1.16). Catalysed by cysteine desulfurase / selenocysteine lyase: BB497_14530.
Hydrogen selenide <=> Selenophosphoric acid. ATP + Hydrogen selenide + H2O <=> AMP + Selenophosphoric acid + Orthophosphate (R03595, EC 2.7.9.3). Catalysed by selenide, water dikinase: BB497_06265.
Linoleate <=> Phosphatidylcholine. Phosphatidylcholine + H2O <=> 1-Acyl-sn-glycero-3-phosphocholine + Linoleate (R07064, EC 3.1.1.4). Catalysed by phospholipase A1/A2: BB497_09240.
Glutaminyl-tRNA <=> L-Glutamine. ATP + L-Glutamine + tRNA(Gln) <=> AMP + Diphosphate + Glutaminyl-tRNA (R03652, EC 6.1.1.18). Catalysed by glutaminyl-tRNA synthetase: BB497_13065.
Phylloquinone <=> Phylloquinol. Phylloquinone + NADH + H+ <=> Phylloquinol + NAD+ (R03816, EC 1.6.5.2). Catalysed by NAD(P)H dehydrogenase (quinone): BB497_12580, BB497_15655.
Glutaminyl-tRNA <=> L-Glutamyl-tRNA(Gln). Glutaminyl-tRNA + L-Glutamate + Orthophosphate + ADP <=> L-Glutamyl-tRNA(Gln) + L-Glutamine + ATP + H2O (R03905, EC 6.3.5.7). Catalysed by aspartyl-tRNA(Asn)/glutamyl-tRNA(Gln) amidotransferase subunit A: BB497_05815, BB497_10410, BB497_11360; aspartyl-tRNA(Asn)/glutamyl-tRNA(Gln) amidotransferase subunit B: gatB (BB497_10405); aspartyl-tRNA(Asn)/glutamyl-tRNA(Gln) amidotransferase subunit C: BB497_10415.
3'-CMP <=> Cytidine. 3'-CMP + H2O <=> Cytidine + Orthophosphate (R02370, EC 3.1.3.6). Catalysed by 5'/3'-nucleotidase: BB497_16320.
2-Hydroxyglutarate <=> 2-Hydroxyglutaryl-CoA. Acetyl-CoA + 2-Hydroxyglutarate <=> Acetate + 2-Hydroxyglutaryl-CoA (R04000, EC 2.8.3.12). Catalysed by glutaconate CoA-transferase, subunit A: BB497_04410; glutaconate CoA-transferase, subunit B: BB497_04415.
3-Hydroxyisovaleryl-CoA <=> 3-Methylcrotonyl-CoA. 3-Hydroxyisovaleryl-CoA <=> 3-Methylcrotonyl-CoA + H2O (R04137, EC 4.2.1.17). Catalysed by enoyl-CoA hydratase: BB497_05325; 3-hydroxyacyl-CoA dehydrogenase / enoyl-CoA hydratase / 3-hydroxybutyryl-CoA epimerase / enoyl-CoA isomerase: BB497_14595.
(2S,3S)-3-Hydroxy-2-methylbutanoyl-CoA <=> 2-Methylacetoacetyl-CoA. (2S,3S)-3-Hydroxy-2-methylbutanoyl-CoA + NAD+ <=> 2-Methylacetoacetyl-CoA + NADH + H+ (R04203, EC 1.1.1.35). Catalysed by 3-hydroxyacyl-CoA dehydrogenase / enoyl-CoA hydratase / 3-hydroxybutyryl-CoA epimerase / enoyl-CoA isomerase: BB497_14595.
(2S,3S)-3-Hydroxy-2-methylbutanoyl-CoA <=> 2-Methylbut-2-enoyl-CoA. (2S,3S)-3-Hydroxy-2-methylbutanoyl-CoA <=> 2-Methylbut-2-enoyl-CoA + H2O (R04204, EC 4.2.1.17). Catalysed by enoyl-CoA hydratase: BB497_05325; 3-hydroxyacyl-CoA dehydrogenase / enoyl-CoA hydratase / 3-hydroxybutyryl-CoA epimerase / enoyl-CoA isomerase: BB497_14595.
trans-3-Hydroxy-L-proline <=> 1-Pyrroline-2-carboxylate. trans-3-Hydroxy-L-proline <=> 1-Pyrroline-2-carboxylate + H2O (R04374, EC 4.2.1.77). Catalysed by trans-L-3-hydroxyproline dehydratase: BB497_15940.
3-(3-Hydroxyphenyl)propanoic acid <=> 3-(2,3-Dihydroxyphenyl)propanoate. 3-(3-Hydroxyphenyl)propanoic acid + Oxygen + NADH + H+ <=> 3-(2,3-Dihydroxyphenyl)propanoate + H2O + NAD+ (R06786, EC 1.14.13.127). Catalysed by 3-(3-hydroxy-phenyl)propionate hydroxylase: BB497_05240.
L-Selenocystathionine <=> Selenohomocysteine. L-Selenocystathionine + H2O <=> Selenohomocysteine + Ammonia + Pyruvate (R04941, EC 4.4.1.13). Catalysed by cysteine-S-conjugate beta-lyase: BB497_01945.
Selenohomocysteine <=> L-Selenomethionine. Selenohomocysteine + 5-Methyltetrahydropteroyltri-L-glutamate <=> L-Selenomethionine + Tetrahydropteroyltri-L-glutamate (R09365, EC 2.1.1.13, 2.1.1.14). Catalysed by 5-methyltetrahydrofolate--homocysteine methyltransferase: BB497_12550; 5-methyltetrahydropteroyltriglutamate--homocysteine methyltransferase: BB497_06585, BB497_08105.
L-Selenomethionine <=> Selenomethionyl-tRNA(Met). ATP + L-Selenomethionine + tRNA(Met) <=> AMP + Diphosphate + Selenomethionyl-tRNA(Met) (R04773, EC 6.1.1.10). Catalysed by methionyl-tRNA synthetase: metG (BB497_12010).
Guanosine 3'-phosphate <=> Guanosine. Guanosine 3'-phosphate + H2O <=> Guanosine + Orthophosphate (R02148, EC 3.1.3.6). Catalysed by 5'/3'-nucleotidase: BB497_16320.
trans-3-Chloroallyl aldehyde <=> trans-3-Chloro-2-propene-1-ol. trans-3-Chloro-2-propene-1-ol + NAD+ <=> trans-3-Chloroallyl aldehyde + NADH + H+ (R05233, EC 1.1.1.1). Catalysed by S-(hydroxymethyl)glutathione dehydrogenase / alcohol dehydrogenase: BB497_16175.
cis-3-Chloroallyl aldehyde <=> cis-3-Chloro-2-propene-1-ol. cis-3-Chloro-2-propene-1-ol + NAD+ <=> cis-3-Chloroallyl aldehyde + NADH + H+ (R05234, EC 1.1.1.1). Catalysed by S-(hydroxymethyl)glutathione dehydrogenase / alcohol dehydrogenase: BB497_16175.
Chloroacetic acid <=> Glycolate. Chloroacetic acid + H2O <=> Glycolate + Hydrochloric acid (R05287, EC 3.8.1.2, 3.8.1.3). Catalysed by 2-haloacid dehalogenase: BB497_00040; haloacetate dehalogenase: BB497_07195.
Adipyl-CoA <=> 5-Carboxy-2-pentenoyl-CoA. Adipyl-CoA + FAD <=> 5-Carboxy-2-pentenoyl-CoA + FADH2 (R06943, EC 1.3.99.-). Catalysed by acyl-CoA dehydrogenase: BB497_12980.
2-Chloromaleylacetate <=> 2-Maleylacetate. 2-Chloromaleylacetate + NADH <=> 2-Maleylacetate + NAD+ + Cl- (R05355, EC 1.3.1.32). Catalysed by maleylacetate reductase: BB497_08885.
L-Allothreonine <=> Glycine. L-Allothreonine <=> Glycine + Acetaldehyde (R06171, EC 4.1.2.48). Catalysed by threonine aldolase: BB497_07420, BB497_15600.
(R,R)-Tartaric acid <=> 2-Hydroxy-3-oxosuccinate. (R,R)-Tartaric acid + NAD+ <=> 2-Hydroxy-3-oxosuccinate + NADH + H+ (R06180, EC 1.1.1.93). Catalysed by tartrate dehydrogenase/decarboxylase / D-malate dehydrogenase: BB497_15650.
1-(1-Alkenyl)-sn-glycero-3-phosphoethanolamine <=> O-1-Alk-1-enyl-2-acyl-sn-glycero-3-phosphoethanolamine. O-1-Alk-1-enyl-2-acyl-sn-glycero-3-phosphoethanolamine + H2O <=> 1-(1-Alkenyl)-sn-glycero-3-phosphoethanolamine + Carboxylate (R07379, EC 3.1.1.4). Catalysed by phospholipase A1/A2: BB497_09240.
(S)-2-Aminobutanoate <=> 2-Oxobutanoate. (S)-2-Aminobutanoate + 2-Oxoglutarate <=> 2-Oxobutanoate + L-Glutamate (R10991, EC 2.6.1.42). Catalysed by branched-chain amino acid aminotransferase: BB497_00890.
(S)-2-Aminobutanoate <=> gamma-L-Glutamyl-L-2-aminobutyrate. ATP + L-Glutamate + (S)-2-Aminobutanoate <=> ADP + Orthophosphate + gamma-L-Glutamyl-L-2-aminobutyrate (R10993, EC 6.3.2.2). Catalysed by glutamate---cysteine ligase: BB497_15095.
gamma-L-Glutamyl-L-2-aminobutyrate <=> Ophthalmate. ATP + gamma-L-Glutamyl-L-2-aminobutyrate + Glycine <=> ADP + Orthophosphate + Ophthalmate (R10994, EC 6.3.2.3). Catalysed by glutathione synthase: BB497_03680.
H. pylori KDO2-lipid IVA <=> Stearoyl-KDO2-lipid IVA. Octadecanoyl-[acyl-carrier protein] + H. pylori KDO2-lipid IVA <=> Stearoyl-KDO2-lipid IVA + Acyl-carrier protein (R12193, EC 2.3.1.-). Catalysed by Kdo2-lipid IVA lauroyltransferase/acyltransferase: BB497_08175, BB497_16290.
Acyl-[acyl-carrier protein] <=> Acyl phosphate. Acyl-[acyl-carrier protein] + Orthophosphate <=> Acyl phosphate + Acyl-carrier protein (R12240, EC 2.3.1.274). Catalysed by phosphate acyltransferase: BB497_10845.
Acyl-[acyl-carrier protein] + Malonyl-[acyl-carrier protein] <=> 3-Oxoacyl-[acyl-carrier protein] + CO2 + Acyl-carrier protein (R02768, EC 2.3.1.179, 2.3.1.41). Catalysed by 3-oxoacyl-[acyl-carrier-protein] synthase I: BB497_03150; 3-oxoacyl-[acyl-carrier-protein] synthase II: BB497_10865.

[Other genes on the map]
BB497_06940: cytochrome c oxidase, cbb3-type subunit I [K00404; EC 7.1.1.9]
BB497_06935: cytochrome c oxidase, cbb3-type subunit II [K00405]
BB497_06925: cytochrome c oxidase, cbb3-type subunit III [K00406]
BB497_06930: cytochrome-c oxidase [K00407]
BB497_10590: ubiquinol-cytochrome c reductase iron-sulfur subunit [K00411; EC 7.1.1.8]
BB497_10595: cytochrome B [K00412]
BB497_10600: cytochrome C [K00413]
BB497_04010: F0F1 ATP synthase subunit A [K02108]
BB497_04020: F0F1 ATP synthase subunit B [K02109]
BB497_04015: F0F1 ATP synthase subunit C [K02110]
BB497_04030: F0F1 ATP synthase subunit alpha [K02111; EC 7.1.2.2, 7.2.2.1]
BB497_04040: F0F1 ATP synthase subunit beta [K02112; EC 7.1.2.2, 7.2.2.1]
BB497_04025: F0F1 ATP synthase subunit delta [K02113]
BB497_04045: F0F1 ATP synthase subunit epsilon [K02114]
BB497_04035: F0F1 ATP synthase subunit gamma [K02115]
BB497_13195: cytochrome c oxidase assembly protein [K02258]
BB497_13200: cytochrome c oxidase subunit I [K02274; EC 7.1.1.9]
BB497_13205: cytochrome c oxidase subunit II [K02275; EC 7.1.1.9]
BB497_14410: cytochrome c oxidase subunit II [K02275; EC 7.1.1.9]
BB497_13190: MFS transporter [K02276; EC 7.1.1.9]
BB497_03810: lipopolysaccharide heptosyltransferase II [K02843; EC 2.4.99.24]
BB497_09475: ligase [K02847; EC 2.4.99.26]
BB497_10655: cell division protein [K03587; EC 3.4.16.4]
BB497_16165: monofunctional biosynthetic peptidoglycan transglycosylase [K03814; EC 2.4.99.28]
BB497_09310: NADH dehydrogenase [K03885; EC 1.6.5.9]
BB497_00365: penicillin-binding protein [K05366; EC 2.4.99.28, 3.4.16.4]
BB497_13900: penicillin-binding protein 2 [K05515; EC 3.4.16.4]
BB497_13880: serine-type D-Ala-D-Ala carboxypeptidase [K07258; EC 3.4.16.4]
BB497_06525: D-alanyl-D-alanine carboxypeptidase/D-alanyl-D-alanine-endopeptidase [K07259; EC 3.4.16.4, 3.4.21.-]
BB497_14405: cytochrome c oxidase subunit I [K15408; EC 7.1.1.9]

Name of this pathway: Metabolic pathways - Halomonas sp. GFAJ-1
KEGG pathway hag01100

[Modules complete in this genome]
Valine/isoleucine biosynthesis, pyruvate => valine / 2-oxobutanoate => isoleucine (M00019)
Serine biosynthesis, glycerate-3P => serine (M00020)
Shikimate pathway, phosphoenolpyruvate + erythrose-4P => chorismate (M00022)
Tryptophan biosynthesis, chorismate => tryptophan (M00023)
GABA (gamma-Aminobutyrate) shunt (M00027)
Riboflavin biosynthesis, plants and bacteria, GTP => riboflavin/FMN/FAD (M00125)
Fumarate reductase, prokaryotes (M00150)
Histidine biosynthesis, PRPP => histidine (M00026)
Ornithine biosynthesis, glutamate => ornithine (M00028)
Pyrimidine degradation, uracil => beta-alanine, thymine => 3-aminoisobutanoate (M00046)
De novo purine biosynthesis, PRPP + glutamine => IMP (M00048)
Adenine ribonucleotide biosynthesis, IMP => ADP,ATP (M00049)
Guanine ribonucleotide biosynthesis, IMP => GDP,GTP (M00050)
Pyrimidine ribonucleotide biosynthesis, UMP => UDP/UTP,CDP/CTP (M00052)
Cytochrome c oxidase, cbb3-type (M00156)
Ectoine biosynthesis, aspartate => ectoine (M00033)
Deoxyribonucleotide biosynthesis, ADP/GDP/CDP/UDP => dATP/dGTP/dCTP/dUTP (M00053)
Leucine degradation, leucine => acetoacetate + acetyl-CoA (M00036)
beta-Oxidation, acyl-CoA synthesis (M00086)
Polyamine biosynthesis, arginine => agmatine => putrescine => spermidine (M00133)
CMP-KDO biosynthesis, ribulose-5P => CMP-KDO (M00063)
ADP-LDmanHep biosynthesis, sedoheptulose-7P => ADP-LDmanHep (M00064)
Histidine degradation, histidine => N-formiminoglutamate => glutamate (M00045)
Succinate dehydrogenase, prokaryotes (M00149)
Citrate cycle, first carbon oxidation, oxaloacetate => 2-oxoglutarate (M00010)
Citrate cycle, second carbon oxidation, 2-oxoglutarate => oxaloacetate (M00011)
Glyoxylate cycle (M00012)
Glycolysis, core module involving three-carbon compounds (M00002)
PRPP biosynthesis, ribose-5P => PRPP (M00005)
Glycolysis (Embden-Meyerhof pathway), glucose => pyruvate (M00001)
NAD biosynthesis, aspartate => quinolinate => NAD (M00115)
Ubiquinone biosynthesis, prokaryotes, chorismate (+ polyprenyl-PP) => ubiquinol (M00117)
Glutathione biosynthesis, glutamate => glutathione (M00118)
Pantothenate biosynthesis, valine/L-aspartate => pantothenate (M00119)
Pentose phosphate pathway, non-oxidative phase, fructose-6P => ribose-5P (M00007)
Entner-Doudoroff pathway, glucose-6P => glyceraldehyde-3P + pyruvate (M00008)
Citrate cycle (TCA cycle, Krebs cycle) (M00009)
Proline biosynthesis, glutamate => proline (M00015)
Lysine biosynthesis, succinyl-DAP pathway, aspartate => lysine (M00016)
Threonine biosynthesis, aspartate => homoserine => threonine (M00018)
Coenzyme A biosynthesis, pantothenate => CoA (M00120)
Heme biosynthesis, plants and bacteria, glutamate => heme (M00121)
Cobalamin biosynthesis, cobyrinate a,c-diamide => cobalamin (M00122)
Biotin biosynthesis, pimeloyl-ACP/CoA => biotin (M00123)
Pyridoxal phosphate biosynthesis, erythrose-4P => pyridoxal-P (M00124)
Cytochrome bc1 complex respiratory unit (M00151)
Cytochrome c oxidase, prokaryotes (M00155)
UDP-Glc biosynthesis, Glc => UDP-Glc (M00549)
Betaine biosynthesis, choline => betaine (M00555)
Glycine cleavage system (M00621)
Dissimilatory nitrate reduction, nitrate => ammonia (M00530)
Isoleucine biosynthesis, threonine => 2-oxobutanoate => isoleucine (M00570)
Pimeloyl-ACP biosynthesis, BioC-BioH pathway, malonyl-ACP => pimeloyl-ACP (M00572)
F-type ATPase, prokaryotes and chloroplasts (M00157)
Phosphate acetyltransferase-acetate kinase pathway, acetyl-CoA => acetate (M00579)
Leucine biosynthesis, 2-oxoisovalerate => 2-oxoisocaproate (M00432)
Fatty acid biosynthesis, initiation (M00082)
Fatty acid biosynthesis, elongation (M00083)
CAM (Crassulacean acid metabolism), dark (M00168)
Pyruvate oxidation, pyruvate => acetyl-CoA (M00307)
beta-Oxidation (M00087)
Phosphatidylcholine (PC) biosynthesis, PE => PC (M00091)
Phosphatidylethanolamine (PE) biosynthesis, PA => PS => PE (M00093)
Arginine biosynthesis, ornithine => arginine (M00844)
Lipoic acid biosynthesis, plants and bacteria, octanoyl-ACP => dihydrolipoyl-E2/H (M00881)
Molybdenum cofactor biosynthesis, GTP => molybdenum cofactor (M00880)
Pyrimidine deoxyribonucleotide biosynthesis, UDP => dTTP (M00938)
Proline degradation, proline => glutamate (M00970)
Guanine ribonucleotide degradation, GMP => Urate (M00959)
UDP-GlcNAc biosynthesis, prokaryotes, Fru-6P => UDP-GlcNAc (M00909)
Adenine ribonucleotide degradation, AMP => Urate (M00958)
Ectoine degradation, ectoine => aspartate (M00919)
Thiamine salvage pathway, HMP/HET => TMP (M00899)
UDP-MurNAc biosynthesis, Fru-6P => UDP-MurNAc (M00995)
UDP-MurNAc biosynthesis, anhMurNAc => UDP-MurNAc (M00996)
Sulfide oxidation, sulfide => sulfur (M00985)
Methylcitrate cycle (M00982)

[Related pathways]
Glycolysis / Gluconeogenesis; Citrate cycle (TCA cycle); Pentose phosphate pathway; Pentose and glucuronate interconversions; Fructose and mannose metabolism; Galactose metabolism; Fatty acid biosynthesis; Fatty acid degradation; Secondary bile acid biosynthesis; Ubiquinone and other terpenoid-quinone biosynthesis; Oxidative phosphorylation; Arginine biosynthesis; Purine metabolism; Pyrimidine metabolism; Alanine, aspartate and glutamate metabolism; Glycine, serine and threonine metabolism; Monobactam biosynthesis; Cysteine and methionine metabolism; Valine, leucine and isoleucine degradation; Valine, leucine and isoleucine biosynthesis; Lysine biosynthesis; Lysine degradation; Arginine and proline metabolism; Carbapenem biosynthesis; Histidine metabolism; Tyrosine metabolism; Phenylalanine metabolism; Chlorocyclohexane and chlorobenzene degradation; Benzoate degradation; Tryptophan metabolism; Phenylalanine, tyrosine and tryptophan biosynthesis; Novobiocin biosynthesis; beta-Alanine metabolism; Taurine and hypotaurine metabolism; Selenocompound metabolism; Cyanoamino acid metabolism; D-Amino acid metabolism; Glutathione metabolism; Starch and sucrose metabolism; Amino sugar and nucleotide sugar metabolism; Streptomycin biosynthesis; Lipopolysaccharide biosynthesis; O-Antigen nucleotide sugar biosynthesis; Exopolysaccharide biosynthesis; Peptidoglycan biosynthesis; Teichoic acid biosynthesis; Glycerolipid metabolism; Inositol phosphate metabolism; Glycerophospholipid metabolism; Ether lipid metabolism; alpha-Linolenic acid metabolism; Pyruvate metabolism; Toluene degradation; Chloroalkane and chloroalkene degradation; Naphthalene degradation; Aminobenzoate degradation; Glyoxylate and dicarboxylate metabolism; Propanoate metabolism; Styrene degradation; Butanoate metabolism; C5-Branched dibasic acid metabolism; One carbon pool by folate; Methane metabolism; Carbon fixation by Calvin cycle; Other carbon fixation pathways; Thiamine metabolism; Riboflavin metabolism; Vitamin B6 metabolism; Nicotinate and nicotinamide metabolism; Pantothenate and CoA biosynthesis; Biotin metabolism; Lipoic acid metabolism; Folate biosynthesis; Porphyrin metabolism; Terpenoid backbone biosynthesis; Pinene, camphor and geraniol degradation; Nitrogen metabolism; Sulfur metabolism; Caprolactam degradation; Biosynthesis of various plant secondary metabolites; Biosynthesis of unsaturated fatty acids
